One subsystem of 28129.57 (emmamglass/ProbioticsAndWomensHealth), a genome-scale metabolic model of Prevotella denticola: 4 reactions and 4 genes.
The model file names no subsystems; reactions are grouped by the subsystem or pathway that their identifiers have in BiGG, VMH, KEGG or MetaCyc, so a group may be only a fragment of its pathway.
The model names genes by KEGG entries, such as psyg:AK825_07395. These are probably homologs, not this organism's own genes.

1. Toluene,NADPH:oxogen oxidoreductase (2-hydroxylating), EC 1.14.13.7
   NADPH + O2 + Toluol + H+ → o-Cresol + NADP + H2O  (cytosol)
   Genes: psyg:AK825_07395

2. o-Cresol,NADPH:oxogen oxidoreductase (2-hydroxylating), EC 1.14.13.7
   NADPH + O2 + H+ + o-Cresol → 3-Methylcatechol + H2O + NADP  (cytosol)
   Genes: psyg:AK825_07395

3. Dienelactone Hydrolase, EC 3.1.1.45
   2-Chloro-5-methyl-cis-dienelactone + H2O ⇌ 2-Chloro-5-methylmaleylacetate + H+  (cytosol)
   Genes: lgl:AO203_08880 or thc:TCCBUS3UF1_17280 or mtai:Mtai_v1c03880

4. Dienelactone Hydrolase, EC 3.1.1.45
   3-Chloro-2-methylmaleylacetate + H+ → 3-Chloro-2-methyldienelactone + H2O  (cytosol)
   Genes: lgl:AO203_08880 or thc:TCCBUS3UF1_17280 or mtai:Mtai_v1c03880

Subsystem: Toluene degradation